Folate biosynthesis - Sphingopyxis sp. PAMC25046
KEGG pathway sphx00790
Organism: Sphingopyxis sp. PAMC25046 (Prokaryotes > Bacteria > Alphaproteobacteria > Sphingopyxis)
Projected from a reference pathway through KEGG orthologs, so not all of it need apply to this organism.
Only part of this genome's gene assignments is listed here.
Class: Metabolism > Metabolism of cofactors and vitamins

Molybdenum cofactor biosynthesis, GTP => molybdenum cofactor (module M00880, complete in this genome):
1) GTP => (8S)-3',8-Cyclo-7,8-dihydroguanosine 5'-triphosphate. GTP + S-Adenosyl-L-methionine + Reduced acceptor <=> (8S)-3',8-Cyclo-7,8-dihydroguanosine 5'-triphosphate + 5'-Deoxyadenosine + L-Methionine + Acceptor (R09394, EC 4.1.99.22). Catalysed by GTP 3',8-cyclase: moaA (E5675_04770).
2) (8S)-3',8-Cyclo-7,8-dihydroguanosine 5'-triphosphate => Precursor Z. (8S)-3',8-Cyclo-7,8-dihydroguanosine 5'-triphosphate + H2O <=> Precursor Z + Diphosphate (R11372, EC 4.6.1.17). Catalysed by cyclic pyranopterin monophosphate synthase: moaC (E5675_12535).
3) Precursor Z => Molybdopterin. Precursor Z + 2 Thiocarboxy-[sulfur-carrier protein] <=> Molybdopterin + 2 Sulfur-carrier protein (R09395, EC 2.8.1.12). Catalysed by molybdopterin synthase catalytic subunit: E5675_11375.
4) Molybdopterin => Adenylated molybdopterin. ATP + Molybdopterin <=> Diphosphate + Adenylated molybdopterin (R09726, EC 2.7.7.75). Catalysed by molybdopterin adenylyltransferase: moaB (E5675_11225).
5) Adenylated molybdopterin => Molybdoenzyme molybdenum cofactor. Adenylated molybdopterin + Molybdate <=> Molybdoenzyme molybdenum cofactor + AMP + H2O (R09735, EC 2.10.1.1). Catalysed by molybdopterin molybdotransferase: E5675_12540, E5675_21335.

Tetrahydrofolate biosynthesis, GTP => THF (module M00126, partly present):
1) GTP => Formamidopyrimidine nucleoside triphosphate. GTP + H2O <=> Formamidopyrimidine nucleoside triphosphate (R00428, EC 3.5.4.16). Catalysed by GTP cyclohydrolase IA: folE (E5675_00095), folE (E5675_07915).
2) Formamidopyrimidine nucleoside triphosphate => 2,5-Diaminopyrimidine nucleoside triphosphate. Formamidopyrimidine nucleoside triphosphate + H2O <=> 2,5-Diaminopyrimidine nucleoside triphosphate + Formate (R05046, EC 3.5.4.16). Catalysed by GTP cyclohydrolase IA: folE.
3) 2,5-Diaminopyrimidine nucleoside triphosphate <=> 2,5-Diamino-6-(5'-triphosphoryl-3',4'-trihydroxy-2'-oxopentyl)-amino-4-oxopyrimidine (R05048, EC 3.5.4.16). Catalysed by GTP cyclohydrolase IA: folE.
4) 2,5-Diamino-6-(5'-triphosphoryl-3',4'-trihydroxy-2'-oxopentyl)-amino-4-oxopyrimidine => 7,8-Dihydroneopterin 3'-triphosphate. 7,8-Dihydroneopterin 3'-triphosphate + H2O <=> 2,5-Diamino-6-(5'-triphosphoryl-3',4'-trihydroxy-2'-oxopentyl)-amino-4-oxopyrimidine (R04639, EC 3.5.4.16). Catalysed by GTP cyclohydrolase IA: folE.
5) 7,8-Dihydroneopterin 3'-triphosphate => Dihydroneopterin phosphate. Reaction R04638.
6) Dihydroneopterin phosphate => 7,8-Dihydroneopterin. Reaction R04621.
* Alternative to steps 5-6: 7,8-Dihydroneopterin 3'-triphosphate => 7,8-Dihydroneopterin. 7,8-Dihydroneopterin 3'-triphosphate + 3 H2O <=> 7,8-Dihydroneopterin + 3 Orthophosphate (R04620, EC 3.1.3.1). Catalysed by alkaline phosphatase D: E5675_03490, E5675_09840, E5675_16060, E5675_17855.
7) 7,8-Dihydroneopterin => 6-(Hydroxymethyl)-7,8-dihydropterin. Reaction R03504.
8) 6-(Hydroxymethyl)-7,8-dihydropterin => 6-Hydroxymethyl-7,8-dihydropterin diphosphate. ATP + 6-(Hydroxymethyl)-7,8-dihydropterin <=> AMP + 6-Hydroxymethyl-7,8-dihydropterin diphosphate (R03503, EC 2.7.6.3). Catalysed by 2-amino-4-hydroxy-6-hydroxymethyldihydropteridine diphosphokinase: folK (E5675_10225).
9) From the product of step 7: 6-(Hydroxymethyl)-7,8-dihydropterin => Dihydropteroate. 6-(Hydroxymethyl)-7,8-dihydropterin + 4-Aminobenzoate <=> Dihydropteroate + H2O (R03066, EC 2.5.1.15). Catalysed by dihydropteroate synthase: folP (E5675_12465).
10) From the product of step 8: 6-Hydroxymethyl-7,8-dihydropterin diphosphate => Dihydropteroate. 6-Hydroxymethyl-7,8-dihydropterin diphosphate + 4-Aminobenzoate <=> Diphosphate + Dihydropteroate (R03067, EC 2.5.1.15). Catalysed by dihydropteroate synthase: folP.
11) Dihydropteroate => Dihydrofolate. ATP + Dihydropteroate + L-Glutamate <=> ADP + Orthophosphate + Dihydrofolate (R02237, EC 6.3.2.12, 6.3.2.17). Catalysed by dihydrofolate synthase / folylpolyglutamate synthase: E5675_11700.
12) Dihydrofolate <=> Tetrahydrofolate. Tetrahydrofolate + NAD+ <=> Dihydrofolate + NADH + H+ (R00936, EC 1.5.1.3). Catalysed by dihydrofolate reductase: E5675_19595. Alternatively: Tetrahydrofolate + NADP+ <=> Dihydrofolate + NADPH + H+ (R00939, EC 1.5.1.3). Catalysed by dihydrofolate reductase: E5675_19595.

PreQ1 biosynthesis, GTP => 7-Aminomethyl-7-deazaguanine (module M00988, partly present):
1) GTP => Formamidopyrimidine nucleoside triphosphate. Reaction R00428 (folE), as in step 1 of module M00126.
2) Formamidopyrimidine nucleoside triphosphate => 2,5-Diaminopyrimidine nucleoside triphosphate. Reaction R05046 (folE), as in step 2 of module M00126.
3) 2,5-Diaminopyrimidine nucleoside triphosphate => 2,5-Diamino-6-(5'-triphosphoryl-3',4'-trihydroxy-2'-oxopentyl)-amino-4-oxopyrimidine. Reaction R05048 (folE), as in step 3 of module M00126.
4) 2,5-Diamino-6-(5'-triphosphoryl-3',4'-trihydroxy-2'-oxopentyl)-amino-4-oxopyrimidine => 7,8-Dihydroneopterin 3'-triphosphate. Reaction R04639 (folE), as in step 4 of module M00126.
5) 7,8-Dihydroneopterin 3'-triphosphate => 6-Carboxy-5,6,7,8-tetrahydropterin. Reaction R09959.
6) 6-Carboxy-5,6,7,8-tetrahydropterin => 7-Carboxy-7-carbaguanine. 6-Carboxy-5,6,7,8-tetrahydropterin <=> 7-Carboxy-7-carbaguanine + Ammonia (R10002, EC 4.3.99.3). Catalysed by 7-carboxy-7-deazaguanine synthase: queE (E5675_12230).
7) 7-Carboxy-7-carbaguanine => 7-Cyano-7-carbaguanine. 2 ATP + Ammonia + 7-Carboxy-7-carbaguanine <=> 2 AMP + 2 Diphosphate + 7-Cyano-7-carbaguanine (R09978, EC 6.3.4.20). Catalysed by 7-cyano-7-deazaguanine synthase: queC (E5675_12235).
8) 7-Cyano-7-carbaguanine => 7-Aminomethyl-7-carbaguanine. 7-Aminomethyl-7-carbaguanine + 2 NADP+ <=> 7-Cyano-7-carbaguanine + 2 NADPH + 2 H+ (R07605, EC 1.7.1.13). Catalysed by 7-cyano-7-deazaguanine reductase: queF (E5675_18885).

Further reactions:
* GTP => 2,5-Diamino-6-(5-phospho-D-ribosylamino)pyrimidin-4(3H)-one. GTP + 4 H2O <=> Formate + 2,5-Diamino-6-(5-phospho-D-ribosylamino)pyrimidin-4(3H)-one + 2 Orthophosphate (R00425, EC 3.5.4.25). Catalysed by GTP cyclohydrolase II: ribA (E5675_01340); 3,4-dihydroxy 2-butanone 4-phosphate synthase / GTP cyclohydrolase II: ribB (E5675_20525).
* Dihydrofolate <=> Folate. Dihydrofolate + NAD+ <=> Folate + NADH + H+ (R02235, EC 1.5.1.3). Catalysed by dihydrofolate reductase: E5675_19595.
* Folate => Tetrahydrofolate. Tetrahydrofolate + 2 NAD+ <=> Folate + 2 NADH + 2 H+ (R00937, EC 1.5.1.3). Catalysed by dihydrofolate reductase: E5675_19595.
* Tetrahydrofolate <=> THF-L-glutamate. ATP + Tetrahydrofolate + L-Glutamate <=> ADP + Orthophosphate + THF-L-glutamate (R00942, EC 6.3.2.17). Catalysed by dihydrofolate synthase / folylpolyglutamate synthase: E5675_11700.
* Folate => Tetrahydrofolate. Tetrahydrofolate + 2 NADP+ <=> Folate + 2 NADPH + 2 H+ (R00940, EC 1.5.1.3). Catalysed by dihydrofolate reductase: E5675_19595.
* Dihydrofolate <=> Folate. Dihydrofolate + NADP+ <=> Folate + NADPH + H+ (R02236, EC 1.5.1.3). Catalysed by dihydrofolate reductase: E5675_19595.
* Tetrahydrobiopterin => 4a-Hydroxytetrahydrobiopterin. L-Phenylalanine + Tetrahydrobiopterin + Oxygen <=> L-Tyrosine + 4a-Hydroxytetrahydrobiopterin (R07211, EC 1.14.16.1). Catalysed by phenylalanine-4-hydroxylase: E5675_13140, E5675_18490.
* 4a-Hydroxytetrahydrobiopterin => Dihydrobiopterin. 4a-Hydroxytetrahydrobiopterin <=> Dihydrobiopterin + H2O (R04734, EC 4.2.1.96). Catalysed by 4a-hydroxytetrahydrobiopterin dehydratase: E5675_07755.
* 7,8-Dihydrobiopterin => Tetrahydrobiopterin. Tetrahydrobiopterin + NADP+ <=> 7,8-Dihydrobiopterin + NADPH + H+ (R11765, EC 1.5.1.3). Catalysed by dihydrofolate reductase: E5675_19595.
* Molybdoenzyme molybdenum cofactor => Guanylyl molybdenum cofactor. Molybdoenzyme molybdenum cofactor + GTP <=> Guanylyl molybdenum cofactor + Diphosphate (R11581, EC 2.7.7.77). Catalysed by molybdenum cofactor guanylyltransferase: E5675_03675.
* Molybdoenzyme molybdenum cofactor => Cytidylyl molybdenum cofactor. Molybdoenzyme molybdenum cofactor + CTP <=> Cytidylyl molybdenum cofactor + Diphosphate (R11582, EC 2.7.7.76). Catalysed by molybdenum cofactor cytidylyltransferase: E5675_17795.
* Chorismate => 4-Amino-4-deoxychorismate. Chorismate + L-Glutamine <=> 4-Amino-4-deoxychorismate + L-Glutamate (R01716, EC 2.6.1.85). Catalysed by para-aminobenzoate synthetase / 4-amino-4-deoxychorismate lyase: pabB (E5675_03115).
* 4-Amino-4-deoxychorismate => 4-Aminobenzoate. 4-Amino-4-deoxychorismate <=> 4-Aminobenzoate + Pyruvate (R05553, EC 4.1.3.38). Catalysed by para-aminobenzoate synthetase / 4-amino-4-deoxychorismate lyase: pabB.
* THF-polyglutamate <=> THF-polyglutamate. ATP + THF-polyglutamate(n) + L-Glutamate <=> ADP + Orthophosphate + THF-polyglutamate(n+1) (R04241, EC 6.3.2.17). Catalysed by dihydrofolate synthase / folylpolyglutamate synthase: E5675_11700.

Modules complete in this genome:
* Molybdenum cofactor biosynthesis, GTP => molybdenum cofactor (M00880)
